Reactions with no subsystem in Streptomyces cattleya (strain ATCC 35852 / DSM 46488 / JCM 4925 / NBRC 14057 / NRRL 8057) (part 5 of 8)
Subsystem of Path2Models BMID000000140354, a genome-scale metabolic model of Streptomyces cattleya (strain ATCC 35852 / DSM 46488 / JCM 4925 / NBRC 14057 / NRRL 8057). It holds 1010 reactions and 844 genes.

- ATP + long chain polyphosphate ⇌ long chain polyphosphate + ADP in the intracellular. MNXR20651_i (EC 2.7.4.1), encoded by MetaCyc_GJCM_2583_MONOMER.
- H2O + long chain polyphosphate ⇌ long chain polyphosphate + phosphate in the intracellular. MNXR20341_i (EC 3.6.1.11), encoded by MetaCyc_GJCM_2119_MONOMER.
- beta-D-glucose 6-phosphate(2-) + beta-D-glucose 1-phosphate(2-) ⇌ alpha,alpha-trehalose 6-phosphate(2-) + phosphate in the intracellular. trehalose 6-phosphate:phosphate b-D-glucosyltransferase (EC 2.4.1.216), encoded by MetaCyc_GJCM_52_MONOMER.
- H(+) + alpha-D-glucose 6-phosphate(2-) + GDP-D-glucose ⇌ H(+) + GDP(2-) + alpha,alpha-trehalose 6-phosphate(2-) in the intracellular. MNXR61575_i (EC 2.4.1.36), no gene assigned.
- H(+) + guanosine 3',5'-bis(diphosphate) + AMP ⇌ ATP + GDP(2-) in the intracellular. MNXR55552_i (EC 2.7.6.5), encoded by MetaCyc_GJCM_4604_MONOMER.
- H2O + dGDP + an oxidized NrdH glutaredoxin-like protein ⇌ GDP(2-) + a reduced NrdH glutaredoxin-like protein in the intracellular. MNXR63988_i (EC 1.17.4.-), no gene assigned.
- H2O + dADP + an oxidized NrdH glutaredoxin-like protein ⇌ ADP + a reduced NrdH glutaredoxin-like protein in the intracellular. MNXR63987_i (EC 1.17.4.-), no gene assigned.
- CDP + an oxidized NrdH glutaredoxin-like protein ⇌ H2O + dCDP + a reduced NrdH glutaredoxin-like protein in the intracellular. MNXR62119_i (EC 1.17.4.-), no gene assigned.
- UDP + a reduced NrdH glutaredoxin-like protein ⇌ H2O + dUDP + an oxidized NrdH glutaredoxin-like protein in the intracellular. MNXR63986_i (EC 1.17.4.-), no gene assigned.
- H(+) + (S)-lactate + GTP ⇌ H(+) + (2S)-2-phospholactate + GDP(2-) in the intracellular. MNXR54908_i, no gene assigned.
- H(+) + 1-phosphatidyl-myo-inositol 2-mannose + GDP(2-) ⇌ a 1-phosphatidyl-1D-myo-inositol + GDP-alpha-D-mannose in the intracellular. MNXR61585_i (EC 2.4.1.57), encoded by MetaCyc_GJCM_5346_MONOMER.
- adenosylcobinamide + GTP ⇌ adenosylcobinamide phosphate(1-) + GDP(2-) + H(+) in the intracellular. RXN-14063, encoded by MetaCyc_GJCM_1294_MONOMER.
- H(+) + a purine diphosphate + adenosylcobinamide phosphate(1-) ⇌ a purine triphosphate + adenosylcobinamide in the intracellular. MNXR61609_i (EC 2.7.1.156), encoded by MetaCyc_GJCM_1294_MONOMER.
- H(+) + CoA + itaconate(2-) + GTP ⇌ itaconyl-CoA(5-) + GDP(2-) + phosphate in the intracellular. Itaconate:CoA ligase (GDP-forming) (EC 6.2.1.4), encoded by MetaCyc_GJCM_3735_MONOMER or MetaCyc_GJCM_3736_MONOMER.
- H(+) + alpha,alpha-trehalose 6-phosphate(2-) + ADP ⇌ alpha-D-glucose 6-phosphate(2-) + ADP-D-glucose in the intracellular. MNXR22870_i (EC 2.4.1.-), no gene assigned.
- H2O + methyl β-D-glucoside 6-phosphate ⇌ methanol + beta-D-glucose 6-phosphate(2-) in the intracellular. MNXR63976_i (EC 3.2.1.86), encoded by MetaCyc_GJCM_1591_MONOMER.
- 2 H2O + formaldehyde ⇌ methanol + hydrogen peroxide in the intracellular. methanol:hydrogen-peroxide oxidoreductase (EC 1.11.1.21, 1.11.1.6, 1.11.1.7), encoded by SCAT_0269 or SCAT_4071 or SCAT_4771 or SCAT_p0426.
- H(+) + methanol + indole-3-acetate ⇌ methyl indole-3-acetate + H2O in the intracellular. MNXR21002_i (EC 3.1.1.1), encoded by MetaCyc_GJCM_5998_MONOMER or MetaCyc_GJCM_6083_MONOMER or MetaCyc_GJCM_6115_MONOMER or MetaCyc_GJCM_6382_MONOMER or MetaCyc_GJCM_7073_MONOMER.
- H2O + methyl (-)-jasmonate ⇌ H(+) + methanol + jasmonate in the intracellular. MNXR62209_i (EC 3.1.1.1), encoded by MetaCyc_GJCM_5998_MONOMER or MetaCyc_GJCM_6083_MONOMER or MetaCyc_GJCM_6115_MONOMER or MetaCyc_GJCM_6382_MONOMER or MetaCyc_GJCM_7073_MONOMER.
- H(+) + methanol + salicylate ⇌ methyl salicylate + H2O in the intracellular. MNXR24752_i (EC 3.1.1.1), encoded by MetaCyc_GJCM_5998_MONOMER or MetaCyc_GJCM_6083_MONOMER or MetaCyc_GJCM_6115_MONOMER or MetaCyc_GJCM_6382_MONOMER or MetaCyc_GJCM_7073_MONOMER.
- H2O + neolinustatin ⇌ beta-D-glucose + lotaustralin in the intracellular. MNXR63104_i (EC 3.2.1.21), encoded by MetaCyc_GJCM_98_MONOMER.
- H(+) + alpha-D-galactose 1-phosphate(2-) + ADP ⇌ ATP + alpha-D-galactose in the intracellular. MNXR20373_i (EC 2.7.1.6), encoded by MetaCyc_GJCM_2151_MONOMER.
- stachyose + H2O ⇌ alpha-D-galactose + raffinose in the intracellular. MNXR21524_i (EC 3.2.1.22), encoded by MetaCyc_GJCM_6314_MONOMER or MetaCyc_GJCM_5685_MONOMER.
- H2O + raffinose ⇌ sucrose + alpha-D-galactose in the intracellular. MNXR6513_i (EC 3.2.1.-, 3.2.1.22), encoded by MetaCyc_GJCM_6314_MONOMER or MetaCyc_GJCM_5685_MONOMER.
- A + alpha-D-galactose ⇌ H2O + alpha-D-galactoside in the intracellular. MNXR62547_i (EC 3.2.1.22), encoded by MetaCyc_GJCM_6314_MONOMER or MetaCyc_GJCM_5685_MONOMER.
- beta-D-galactose ⇌ alpha-D-galactose in the intracellular. MNXR8754_i (EC 5.1.3.3, 5.1.3.-), encoded by MetaCyc_GJCM_144_MONOMER.
- N-acetylmuramoyl-L-alanyl-D-isoglutaminyl-N-(β-D-asparatyl)-L-lysyl-D-alanine-diphosphoundecaprenyl-N-acetylglucosamine + NH4(+) ⇌ N-acetylmuramoyl-L-alanyl-D-isoglutaminyl-N-(β-D-asparaginyl)-L-lysyl-D-alanine-diphosphoundecaprenyl-N-acetylglucosamine + H2O in the intracellular. MNXR21402_i, no gene assigned.
- H(+) + a peptidoglycan dimer (tetrapeptide) + Undecaprenyl diphosphate ⇌ 2 N-acetylmuramoyl-L-alanyl-D-isoglutaminyl-N-(β-D-asparaginyl)-L-lysyl-D-alanine-diphosphoundecaprenyl-N-acetylglucosamine in the intracellular. MNXR62355_i (EC 2.4.1.129), no gene assigned.
- H(+) + N-acetylmuramoyl-L-alanyl-D-glutamyl-L-lysyl-D-alanine-diphosphoundecaprenyl-N-acetylglucosamine + NH4(+) ⇌ H(+) + N-acetylmuramoyl-L-alanyl-D-isoglutaminyl-L-lysyl-D-alanyl-diphosphoundecaprenyl-N-acetylglucosamine + H2O in the intracellular. MNXR21404_i, no gene assigned.
- H(+) + N-acetylmuramoyl-L-alanyl-D-isoglutaminyl-N-(β-D-asparatyl)-L-lysyl-D-alanine-diphosphoundecaprenyl-N-acetylglucosamine + ADP + phosphate ⇌ N-acetylmuramoyl-L-alanyl-D-isoglutaminyl-L-lysyl-D-alanyl-diphosphoundecaprenyl-N-acetylglucosamine + ATP + D-aspartate(1-) in the intracellular. MNXR21403_i (EC 6.3.1.12), no gene assigned.
- 7 H(+) + nitrite + 6 a reduced cytochrome c552 ⇌ 6 an oxidized cytochrome c552 + NH4(+) + 2 H2O in the intracellular. MNXR24220_i (EC 1.7.2.2), encoded by MetaCyc_GJCM_5504_MONOMER.
- H2O + hydroxylamine + an oxidized electron acceptor ⇌ NH4(+) + AH2 + dioxygen in the intracellular. ammonia monooxygenase (EC 1.14.99.39), no gene assigned.
- H2O + 3-demethylubiquinol-8 + an oxidized electron acceptor ⇌ 5-methoxy-2-methyl-3-octaprenylhydroquinone + AH2 + dioxygen in the intracellular. MNXR62055_i (EC 1.14.-.-), no gene assigned.
- H(+) + 5-methoxy-2-methyl-3-octaprenylhydroquinone + S-adenosyl-L-homocysteine ⇌ S-adenosyl-L-methionine + 6-methoxy-2-octaprenylhydroquinone in the intracellular. MNXR36762_i (EC 2.1.1.201), no gene assigned.
- H2O + NADP(+) + 6-methoxy-2-octaprenylhydroquinone ⇌ H(+) + 2-methoxy-6-(all-trans-octaprenyl)phenol + dioxygen + NADPH in the intracellular. MNXR36761_i (EC 1.14.13.-), no gene assigned.
- dioxygen + OPC8-CoA ⇌ hydrogen peroxide + OPC8-trans-2-enoyl-CoA in the intracellular. MNXR20997_i (EC 1.3.3.6), encoded by MetaCyc_GJCM_6625_MONOMER or MetaCyc_GJCM_7083_MONOMER.
- dioxygen + OPC6-CoA ⇌ hydrogen peroxide + OPC6-trans-2-enoyl-CoA in the intracellular. MNXR20998_i (EC 1.3.3.6), encoded by MetaCyc_GJCM_6625_MONOMER or MetaCyc_GJCM_7083_MONOMER.
- dioxygen + OPC4-CoA ⇌ hydrogen peroxide + OPC4-trans-2-enoyl-CoA in the intracellular. MNXR20999_i (EC 1.3.3.6), encoded by MetaCyc_GJCM_6625_MONOMER or MetaCyc_GJCM_7083_MONOMER.
- hydrogen peroxide + trans-oct-2-enoyl-CoA ⇌ octanoyl-CoA(4-) + dioxygen in the intracellular. MNXR22297_i (EC 1.3.3.6), no gene assigned.
- a cis-5-enoyl-CoA + dioxygen ⇌ a trans2,cis-5-dienoyl-CoA + hydrogen peroxide in the intracellular. MNXR22199_i (EC 1.3.3.6), encoded by MetaCyc_GJCM_6625_MONOMER or MetaCyc_GJCM_7083_MONOMER.
- H(+) + urate + H2O + dioxygen ⇌ 5-hydroxyisouric acid + hydrogen peroxide in the intracellular. MNXR26467_i (EC 1.7.3.3), encoded by MetaCyc_GJCM_4817_MONOMER.
- dioxygen + polyol ⇌ hydrogen peroxide + an aldose in the intracellular. MNXR63840_i (EC 1.1.3.41), encoded by MetaCyc_GJCM_7019_MONOMER.
- dioxygen + xylitol ⇌ hydrogen peroxide + alpha-D-xylose in the intracellular. xylitol:oxygen oxidoreductase (EC 1.1.3.41), encoded by MetaCyc_GJCM_7019_MONOMER.
- 5,6,7,8-tetrahydrobiopterin + dioxygen + L-phenylalanine ⇌ 4a-hydroxytetrahydrobiopterin + L-tyrosine zwitterion in the intracellular. L-phenylalanine,tetrahydrobiopterin:oxygen oxidoreductase(4-hydroxylating) (EC 1.14.16.1), no gene assigned.
- 2-iminoacetate + C15815 + L-tyrosine zwitterion ⇌ 4-methyl-5-(2-phosphonatooxyethyl)thiazole(2-) in the intracellular. R07465, encoded by SCAT_1231.
- 4-methyl-5-(2-phosphonatooxyethyl)thiazole(2-) ⇌ C15815 + 1-deoxy-D-xylulose 5-phosphate(2-) + L-tyrosine zwitterion in the intracellular. R07464, encoded by SCAT_1231.
- 1-methylthio-xylulose 5-phosphate: C6H11O7PS + 2 H(+) ⇌ 1-deoxy-D-xylulose 5-phosphate(2-) + methanethiol in the intracellular. RXN-14007, no gene assigned.
- H(+) + 3-hydroxybenzoyl-CoA(4-) + dioxygen ⇌ CoA + 2,5-dihydroxybenzoate in the intracellular. MNXR20711_i, no gene assigned.
- H(+) + benzoyl-CoA + dioxygen + NADPH ⇌ 3-hydroxybenzoyl-CoA(4-) + H2O + NADP(+) in the intracellular. benzoyl-CoA,NADPH:oxygen oxidoreductase (3-hydroxylating) (EC 1.14.13.58), no gene assigned.
- (4S)-4-hydroxy-2,3,4,5-tetrahydro-(2S)-dipicolinate + NADPH + H(+) ⇌ (S)-2,3,4,5-tetrahydrodipicolinate(2-) + NADP(+) + H2O in the intracellular. RXN-14014, encoded by MetaCyc_GJCM_4552_MONOMER.
- H(+) + NADPH + 4-(3'-acetyl-5'-hydroxy-4'-oxo-1',4'-dihydronapthalen-2'-yl)-3-oxobutanoate ⇌ NADP(+) + (S)-4-(3'-acetyl-5'-hydroxy-4'-oxo-1',4'-dihydronapthalen-2'-yl)-3-hydroxybutanoate in the intracellular. MNXR18770_i (EC 1.1.1.-), no gene assigned.
- 3 H(+) + methyl-1,4-benzoquinone + NADPH ⇌ methyl-1,4-benzoquinol + NADP(+) in the intracellular. MNXR24265_i (EC 1.6.5.-), encoded by MetaCyc_GJCM_6544_MONOMER.
- 1-pyrroline-3-hydroxy-5-carboxylate + NADP(+) + 2 H2O ⇌ NADPH + H(+) + 4-hydroxy-L-glutamate: C5H8NO5 in the intracellular. RXN-14050, encoded by MetaCyc_GJCM_4391_MONOMER.
- H(+) + NADPH + an oxidized electron acceptor ⇌ AH2 + NADP(+) in the intracellular. NADPH:acceptor oxidoreductase (EC 1.6.99.1, 1.6.99.6), encoded by MetaCyc_GJCM_848_MONOMER.
- H(+) + formate + an oxidized electron acceptor ⇌ CO(2) + AH2 in the intracellular. formate:acceptor oxidoreductase (EC 1.1.99.33), encoded by MetaCyc_GJCM_5502_MONOMER or MetaCyc_GJCM_5503_MONOMER.
- AH2 ⇌ an oxidized electron acceptor + H2 in the intracellular. hydrogen:(acceptor) oxidoreductase (EC 1.12.1.2, 1.12.2.1, 1.12.99.6), encoded by MetaCyc_GJCM_798_MONOMER.
- 2 H(+) + 3 AH2 + heme b + 3 dioxygen ⇌ Fe(2+) + 3 H2O + biliverdin(2-) + carbon monoxide + 3 an oxidized electron acceptor in the intracellular. MNXR61977_i (EC 1.14.99.3), encoded by MetaCyc_GJCM_1355_MONOMER.
- 2 H(+) + AMP + HSO(3)(-) + an oxidized electron acceptor ⇌ AH2 + adenosine 5'-phosphosulfate in the intracellular. AMP,sulfite:acceptor oxidoreductase (adenosine-5'-phosphosulfate-forming) (EC 1.8.99.2), encoded by MetaCyc_GJCM_4766_MONOMER.
- H(+) + H2O + phosphonoformaldehyde + an oxidized electron acceptor ⇌ AH2 + phosphonatoformate in the intracellular. MNXR62220_i, no gene assigned.
- 5 H(+) + phosphonoformaldehyde + an oxidized electron acceptor ⇌ AH2 + hydroxymethylphosphonate in the intracellular. MNXR62221_i, no gene assigned.
- 2 H2O + an oxidized electron acceptor ⇌ hydrogen peroxide + AH2 in the intracellular. donor:hydrogen-peroxide oxidoreductase (EC 1.11.1.16, 1.11.1.21, 1.11.1.7), encoded by MetaCyc_GJCM_6297_MONOMER or MetaCyc_GJCM_270_MONOMER.
- 2 H(+) + reduced ferredoxin ⇌ oxidized ferredoxin + H2 in the intracellular. hydrogen:ferredoxin oxidoreductase (EC 1.12.7.2, 1.12.99.-), encoded by MetaCyc_GJCM_798_MONOMER.
- CoA + oxidized ferredoxin + 5-chloro-4-hydroxy-2-oxopentanoate ⇌ 4-chloro-3-hydroxybutyryl-CoA + CO(2) + reduced ferredoxin in the intracellular. MNXR62453_i (EC 4.1.1.-), no gene assigned.
- 4-chloro-3-hydroxybutyryl-CoA ⇌ 4-chloro-crotonyl-CoA + H2O in the intracellular. MNXR21671_i (EC 4.2.1.-), no gene assigned.
- H(+) + a reduced hydrogenase 3 + CO(2) ⇌ an oxidized hydrogenase 3 + formate in the intracellular. MNXR22038_i, encoded by MetaCyc_GJCM_5502_MONOMER or MetaCyc_GJCM_5503_MONOMER.
- 2 H(+) + a reduced hydrogenase 3 ⇌ an oxidized hydrogenase 3 + H2 in the intracellular. MNXR62576_i, encoded by MetaCyc_GJCM_798_MONOMER.
- H(+) + NADH(2-) ⇌ NAD(+) + H2 in the intracellular. Hydrogen:NAD+ oxidoreductase (EC 1.12.1.2, 1.8.1.15), encoded by MetaCyc_GJCM_798_MONOMER.
- H(+) + NADPH ⇌ NADP(+) + H2 in the intracellular. hydrogen:NADP+ oxidoreductase (EC 1.12.1.2, 1.12.1.3), encoded by MetaCyc_GJCM_798_MONOMER.
- glycolaldehyde + H(+) + NADPH ⇌ ethylene glycol + NADP(+) in the intracellular. RXN-14023, encoded by MetaCyc_GJCM_6513_MONOMER or MetaCyc_GJCM_7352_MONOMER or MetaCyc_GJCM_917_MONOMER or MetaCyc_GJCM_944_MONOMER or MetaCyc_GJCM_1414_MONOMER or MetaCyc_GJCM_2385_MONOMER or MetaCyc_GJCM_3836_MONOMER or MetaCyc_GJCM_3837_MONOMER or MetaCyc_GJCM_4509_MONOMER or MetaCyc_GJCM_4517_MONOMER or MetaCyc_GJCM_5459_MONOMER.
- H(+) + H(+) + apo-4'-lycopenoate + NADPH ⇌ apo-4'-lycopenal + H2O + NADP(+) in the intracellular. MNXR62516_i (EC 1.2.1.-), encoded by MetaCyc_GJCM_6513_MONOMER or MetaCyc_GJCM_7352_MONOMER or MetaCyc_GJCM_917_MONOMER or MetaCyc_GJCM_944_MONOMER or MetaCyc_GJCM_1414_MONOMER or MetaCyc_GJCM_2385_MONOMER or MetaCyc_GJCM_3836_MONOMER or MetaCyc_GJCM_3837_MONOMER or MetaCyc_GJCM_4509_MONOMER or MetaCyc_GJCM_4517_MONOMER or MetaCyc_GJCM_5459_MONOMER.
- H(+) + a cis-vaccen-2-enoyl-[acp] + NADPH ⇌ a cis-vaccenoyl-[acp] + NADP(+) in the intracellular. MNXR23894_i, no gene assigned.
- H(+) + cis-vaccenate + holo-[acyl-carrier protein] ⇌ a cis-vaccenoyl-[acp] + H2O in the intracellular. MNXR37890_i (EC 3.1.2.14), no gene assigned.
- acetoacetate + coenzyme M + NADP(+) ⇌ CO(2) + 2-oxopropyl-CoM(1-) + NADPH in the intracellular. 2-mercaptoethanesulfonate,acetoacetate:NADP+ oxidoreductase (decarboxylating) (EC 1.8.1.5), no gene assigned.
- H(+) + NADH(2-) + 2-oxopropyl-CoM(1-) ⇌ (S)-2-hydroxypropyl-CoM(1-) + NAD(+) in the intracellular. 2-(2-(S)-Hydroxypropylthio)ethanesulfonate dehydrogenase (EC 1.1.1.269), encoded by MetaCyc_GJCM_6162_MONOMER.
- (S)-1,2-epoxypropane + coenzyme M ⇌ (S)-2-hydroxypropyl-CoM(1-) in the intracellular. (S)-2-hydroxypropyl-CoM:2-mercaptoethanesulfonate lyase (epoxyalkane-ring-forming) (EC 4.4.1.23), no gene assigned.
- NAD(+) ⇌ cyclic ADP-ribose: C15H20N5O13P2 + nicotinamide in the intracellular. RXN-13872, no gene assigned.
- cyclic ADP-ribose: C15H20N5O13P2 + H2O ⇌ ADP-D-ribose + H(+) in the intracellular. RXN-13873, no gene assigned.
- ADP-D-ribosyl-(dinitrogen reductase) ⇌ a dinitrogen reductase + ADP-D-ribose in the intracellular. MNXR19817_i (EC 3.2.2.24), encoded by MetaCyc_GJCM_2350_MONOMER.
- CoA + 4-methyl-2-oxopentanoate + NAD(+) ⇌ NADH(2-) + CO(2) + isovaleryl-CoA in the intracellular. MNXR61624_i (EC 1.2.1.-), no gene assigned.
- a cis,cis-delta7,19-C38:2-[acp] + a malonyl-[acp] ⇌ a cis,cis-delta9,21-3-oxo-C40:2-[acp] + CO(2) + holo-[acyl-carrier protein] in the intracellular. MNXR64023_i (EC 2.3.1.179), encoded by MetaCyc_GJCM_137_MONOMER or MetaCyc_GJCM_1493_MONOMER.
- H(+) + a cis,cis-delta9,21-3-oxo-C40:2-[acp] + NADPH ⇌ a cis,cis-delta9,21-3-hydroxyC40:2-[acp] + NADP(+) in the intracellular. MNXR64037_i (EC 1.1.1.100), encoded by MetaCyc_GJCM_6919_MONOMER or MetaCyc_GJCM_684_MONOMER or MetaCyc_GJCM_1008_MONOMER or MetaCyc_GJCM_1388_MONOMER or MetaCyc_GJCM_3613_MONOMER or MetaCyc_GJCM_5131_MONOMER or MetaCyc_GJCM_5238_MONOMER.
- an oxidized nitroaromatic compound + NADPH ⇌ a reduced nitroaromatic compound + NADP(+) in the intracellular. MNXR20718_i (EC 1.-.-.-), encoded by MetaCyc_GJCM_3949_MONOMER.
- H(+) + NADPH + selenodiglutathione(2-) ⇌ H(+) + NADP(+) + glutathione + glutathioselenol(1-) in the intracellular. MNXR62701_i, no gene assigned.
- hypoglycin A + glutathione ⇌ hypoglycin B + L-cysteinylglycine in the intracellular. MNXR23659_i (EC 2.3.2.2), encoded by MetaCyc_GJCM_4886_MONOMER.
- 3 H(+) + selenous acid + AMP + glutathione disulfide(2-) ⇌ 2 H(+) + adenosine 5'-phosphoselenate + 2 glutathione in the intracellular. MNXR62674_i (EC 1.8.4.9), no gene assigned.
- H(+) + NADPH + a crotonyl-[acp] ⇌ NADP(+) + a butyryl-[acp] in the intracellular. MNXR23862_i (EC 1.3.1.39), encoded by MetaCyc_GJCM_1007_MONOMER or MetaCyc_GJCM_5672_MONOMER.
- H(+) + NADH(2-) + a crotonyl-[acp] ⇌ a butyryl-[acp] + NAD(+) in the intracellular. MNXR23948_i (EC 1.3.1.9), no gene assigned.
- CO(2) + a 3-oxo-hexanoyl-[acp] + holo-[acyl-carrier protein] ⇌ a butyryl-[acp] + a malonyl-[acp] in the intracellular. MNXR37880_i (EC 2.3.1.41), no gene assigned.
- H(+) + a butyryl-[acp] + malonyl-CoA ⇌ CoA + CO(2) + a 3-oxo-hexanoyl-[acp] in the intracellular. MNXR63792_i (EC 2.3.1.41), encoded by MetaCyc_GJCM_6182_MONOMER or MetaCyc_GJCM_6291_MONOMER or MetaCyc_GJCM_1494_MONOMER or MetaCyc_GJCM_5659_MONOMER.
- H(+) + NADPH + a 3-oxo-hexanoyl-[acp] ⇌ an (R)-3-hydroxyhexanoyl-[acp] + NADP(+) in the intracellular. MNXR23864_i (EC 1.1.1.100), no gene assigned.
- H2O + a trans hex-2-enoyl-[acp] ⇌ an (R)-3-hydroxyhexanoyl-[acp] in the intracellular. MNXR23865_i (EC 4.2.1.59), no gene assigned.
- H(+) + NADPH + a trans-Δ2-decenoyl-[acp] ⇌ NADP(+) + a decanoyl-[acp] in the intracellular. MNXR23872_i (EC 1.3.1.39), encoded by MetaCyc_GJCM_1007_MONOMER or MetaCyc_GJCM_5672_MONOMER.
- H(+) + NADH(2-) + a trans-Δ2-decenoyl-[acp] ⇌ a decanoyl-[acp] + NAD(+) in the intracellular. MNXR23951_i (EC 1.3.1.9), no gene assigned.
- H(+) + a decanoyl-[acp] + malonyl-CoA ⇌ CoA + CO(2) + a 3-oxo-dodecanoyl-[acp] in the intracellular. MNXR63795_i (EC 2.3.1.41), encoded by MetaCyc_GJCM_6182_MONOMER or MetaCyc_GJCM_6291_MONOMER or MetaCyc_GJCM_1494_MONOMER or MetaCyc_GJCM_5659_MONOMER.
- H(+) + NADPH + a 3-oxo-dodecanoyl-[acp] ⇌ a (R)-3-hydroxydodecanoyl-[acp] + NADP(+) in the intracellular. MNXR23874_i (EC 1.1.1.100), encoded by MetaCyc_GJCM_6919_MONOMER or MetaCyc_GJCM_684_MONOMER or MetaCyc_GJCM_1008_MONOMER or MetaCyc_GJCM_1388_MONOMER or MetaCyc_GJCM_3613_MONOMER or MetaCyc_GJCM_5131_MONOMER or MetaCyc_GJCM_5238_MONOMER.
- H2O + a trans dodec-2-enoyl-[acp] ⇌ a (R)-3-hydroxydodecanoyl-[acp] in the intracellular. MNXR23875_i (EC 4.2.1.59), no gene assigned.
- H(+) + NADPH + a trans oct-2-enoyl-[acp] ⇌ NADP(+) + an octanoyl-[acp] in the intracellular. MNXR23869_i (EC 1.3.1.39), encoded by MetaCyc_GJCM_1007_MONOMER or MetaCyc_GJCM_5672_MONOMER.
- holo-[acyl-carrier protein] + a [glycine-cleavage complex H protein] N6-octanoyl-L-lysine ⇌ an octanoyl-[acp] + glycine cleavage system lipoyl carrier in the intracellular. MNXR62757_i (EC 2.3.1.181), encoded by MetaCyc_GJCM_1310_MONOMER.
- H(+) + NADH(2-) + a trans oct-2-enoyl-[acp] ⇌ an octanoyl-[acp] + NAD(+) in the intracellular. MNXR23950_i (EC 1.3.1.9), no gene assigned.
- H(+) + an octanoyl-[acp] + malonyl-CoA ⇌ CoA + CO(2) + a 3-oxo-decanoyl-[acp] in the intracellular. MNXR63794_i (EC 2.3.1.41), encoded by MetaCyc_GJCM_6182_MONOMER or MetaCyc_GJCM_6291_MONOMER or MetaCyc_GJCM_1494_MONOMER or MetaCyc_GJCM_5659_MONOMER.
- H(+) + NADPH + a 3-oxo-decanoyl-[acp] ⇌ NADP(+) + an (R)-3-hydroxydecanoyl-[acp] in the intracellular. MNXR23871_i (EC 1.1.1.100), encoded by MetaCyc_GJCM_6919_MONOMER or MetaCyc_GJCM_684_MONOMER or MetaCyc_GJCM_1008_MONOMER or MetaCyc_GJCM_1388_MONOMER or MetaCyc_GJCM_3613_MONOMER or MetaCyc_GJCM_5131_MONOMER or MetaCyc_GJCM_5238_MONOMER.
- H2O + a trans-Δ2-decenoyl-[acp] ⇌ an (R)-3-hydroxydecanoyl-[acp] in the intracellular. MNXR20342_i (EC 4.2.1.59), no gene assigned.
- H(+) + NADPH + a trans hex-2-enoyl-[acp] ⇌ NADP(+) + a hexanoyl-[acp] in the intracellular. MNXR23866_i (EC 1.3.1.39), encoded by MetaCyc_GJCM_1007_MONOMER or MetaCyc_GJCM_5672_MONOMER.
- H(+) + NADH(2-) + a trans hex-2-enoyl-[acp] ⇌ a hexanoyl-[acp] + NAD(+) in the intracellular. MNXR23949_i (EC 1.3.1.9), no gene assigned.
- H(+) + a hexanoyl-[acp] + malonyl-CoA ⇌ CoA + CO(2) + a 3-oxo-octanoyl-[acp] in the intracellular. MNXR63793_i (EC 2.3.1.41), encoded by MetaCyc_GJCM_6182_MONOMER or MetaCyc_GJCM_6291_MONOMER or MetaCyc_GJCM_1494_MONOMER or MetaCyc_GJCM_5659_MONOMER.
- H(+) + NADPH + a 3-oxo-octanoyl-[acp] ⇌ a (R)-3-hydroxyoctanoyl-[acp] + NADP(+) in the intracellular. MNXR23868_i (EC 1.1.1.100), encoded by MetaCyc_GJCM_6919_MONOMER or MetaCyc_GJCM_684_MONOMER or MetaCyc_GJCM_1008_MONOMER or MetaCyc_GJCM_1388_MONOMER or MetaCyc_GJCM_3613_MONOMER or MetaCyc_GJCM_5131_MONOMER or MetaCyc_GJCM_5238_MONOMER.
- H2O + a trans oct-2-enoyl-[acp] ⇌ a (R)-3-hydroxyoctanoyl-[acp] in the intracellular. MNXR20007_i (EC 4.2.1.59), no gene assigned.
- H(+) + NADPH + a trans dodec-2-enoyl-[acp] ⇌ NADP(+) + a dodecanoyl-[acp] in the intracellular. MNXR23876_i (EC 1.3.1.39), encoded by MetaCyc_GJCM_1007_MONOMER or MetaCyc_GJCM_5672_MONOMER.
- H(+) + NADH(2-) + a trans dodec-2-enoyl-[acp] ⇌ a dodecanoyl-[acp] + NAD(+) in the intracellular. MNXR23952_i (EC 1.3.1.9), no gene assigned.
- H(+) + a dodecanoyl-[acp] + malonyl-CoA ⇌ CoA + CO(2) + a 3-oxo-myristoyl-[acp] in the intracellular. MNXR63796_i (EC 2.3.1.41), encoded by MetaCyc_GJCM_6182_MONOMER or MetaCyc_GJCM_6291_MONOMER or MetaCyc_GJCM_1494_MONOMER or MetaCyc_GJCM_5659_MONOMER.
- H(+) + NADPH + a 3-oxo-myristoyl-[acp] ⇌ NADP(+) + an (3R)-3-hydroxymyristoyl-[acp] in the intracellular. MNXR23878_i (EC 1.1.1.100), encoded by MetaCyc_GJCM_6919_MONOMER or MetaCyc_GJCM_684_MONOMER or MetaCyc_GJCM_1008_MONOMER or MetaCyc_GJCM_1388_MONOMER or MetaCyc_GJCM_3613_MONOMER or MetaCyc_GJCM_5131_MONOMER or MetaCyc_GJCM_5238_MONOMER.
- H2O + a trans tetradec-2-enoyl-[acp] ⇌ an (3R)-3-hydroxymyristoyl-[acp] in the intracellular. MNXR23879_i (EC 4.2.1.59), no gene assigned.
- H(+) + N-acetyl-L-2-aminoadipate 6-phosphate + NADPH ⇌ N-acetyl-L-2-aminoadipate semialdehyde + NADP(+) + phosphate in the intracellular. MNXR22677_i, encoded by MetaCyc_GJCM_5286_MONOMER.
- H(+) + a trans-2-enoyl-[acyl-carrier protein] + NADPH ⇌ NADP(+) + acyl-[acyl-carrier protein] in the intracellular. Acyl-[acyl-carrier protein]:NADP+ oxidoreductase (EC 1.3.1.10, 1.3.1.39), encoded by MetaCyc_GJCM_1007_MONOMER or MetaCyc_GJCM_5672_MONOMER.
- H(+) + NADH(2-) + a trans-2-enoyl-[acyl-carrier protein] ⇌ NAD(+) + acyl-[acyl-carrier protein] in the intracellular. acyl-[acyl-carrier-protein]:NAD+ oxidoreductase (EC 1.3.1.9), encoded by MetaCyc_GJCM_1007_MONOMER or MetaCyc_GJCM_5672_MONOMER.
- CO(2) + a 3-oxoacyl-[acp] + holo-[acyl-carrier protein] ⇌ a malonyl-[acp] + acyl-[acyl-carrier protein] in the intracellular. MNXR61508_i (EC 2.3.1.41), encoded by MetaCyc_GJCM_6182_MONOMER or MetaCyc_GJCM_6291_MONOMER or MetaCyc_GJCM_1494_MONOMER or MetaCyc_GJCM_5659_MONOMER.
- a cis,cis-delta17,35-C54:2-[acp] + a malonyl-[acp] ⇌ a cis,cis-delta19,37-3-oxo-C56:2-[acp] + CO(2) + holo-[acyl-carrier protein] in the intracellular. MNXR64055_i (EC 2.3.1.179), encoded by MetaCyc_GJCM_137_MONOMER or MetaCyc_GJCM_1493_MONOMER.
- H(+) + a cis,cis-delta19,37-3-oxo-C56:2-[acp] + NADPH ⇌ a cis,cis-delta19,37-3-hydroxy-C56:2-[acp] + NADP(+) in the intracellular. MNXR64059_i (EC 1.1.1.100), encoded by MetaCyc_GJCM_6919_MONOMER or MetaCyc_GJCM_684_MONOMER or MetaCyc_GJCM_1008_MONOMER or MetaCyc_GJCM_1388_MONOMER or MetaCyc_GJCM_3613_MONOMER or MetaCyc_GJCM_5131_MONOMER or MetaCyc_GJCM_5238_MONOMER.
- H(+) + NADPH + a trans hexadecenoyl-[acp] ⇌ a palmitoyl-[acp] + NADP(+) in the intracellular. MNXR23883_i (EC 1.3.1.39), no gene assigned.
- H(+) + NADH(2-) + a trans hexadecenoyl-[acp] ⇌ a palmitoyl-[acp] + NAD(+) in the intracellular. MNXR23954_i (EC 1.3.1.9), no gene assigned.
- H(+) + a palmitoyl-[acp] + malonyl-CoA ⇌ a 3-oxo-stearoyl-[acp] + CoA + CO(2) in the intracellular. MNXR63788_i (EC 2.3.1.41), encoded by MetaCyc_GJCM_6182_MONOMER or MetaCyc_GJCM_6291_MONOMER or MetaCyc_GJCM_1494_MONOMER or MetaCyc_GJCM_5659_MONOMER.
- a palmitoyl-[acp] + a malonyl-[acp] ⇌ a 3-oxo-stearoyl-[acp] + CO(2) + holo-[acyl-carrier protein] in the intracellular. RXN3O-1803, no gene assigned.
- H(+) + a 3-oxo-stearoyl-[acp] + NADPH ⇌ a (R)-3-hydroxystearoyl-[acp] + NADP(+) in the intracellular. MNXR23932_i (EC 1.1.1.100), no gene assigned.
- a trans-octadec-2-enoyl-[acp] + H2O ⇌ a (R)-3-hydroxystearoyl-[acp] in the intracellular. MNXR23933_i (EC 4.2.1.59), no gene assigned.
- H(+) + NADPH + a trans tetradec-2-enoyl-[acp] ⇌ NADP(+) + a myristoyl-[acp] in the intracellular. MNXR23880_i (EC 1.3.1.39), no gene assigned.
- H(+) + NADH(2-) + a trans tetradec-2-enoyl-[acp] ⇌ a myristoyl-[acp] + NAD(+) in the intracellular. MNXR23953_i (EC 1.3.1.9), no gene assigned.
- CO(2) + a 3-oxo-palmitoyl-[acp] + holo-[acyl-carrier protein] ⇌ a myristoyl-[acp] + a malonyl-[acp] in the intracellular. MNXR37885_i (EC 2.3.1.41), no gene assigned.
- H(+) + a myristoyl-[acp] + malonyl-CoA ⇌ CoA + CO(2) + a 3-oxo-palmitoyl-[acp] in the intracellular. MNXR63797_i (EC 2.3.1.41), encoded by MetaCyc_GJCM_6182_MONOMER or MetaCyc_GJCM_6291_MONOMER or MetaCyc_GJCM_1494_MONOMER or MetaCyc_GJCM_5659_MONOMER.
- H(+) + NADPH + a 3-oxo-palmitoyl-[acp] ⇌ an (R)-3-hydroxypalmitoyl-[acp] + NADP(+) in the intracellular. MNXR23882_i (EC 1.1.1.100), encoded by MetaCyc_GJCM_6919_MONOMER or MetaCyc_GJCM_684_MONOMER or MetaCyc_GJCM_1008_MONOMER or MetaCyc_GJCM_1388_MONOMER or MetaCyc_GJCM_3613_MONOMER or MetaCyc_GJCM_5131_MONOMER or MetaCyc_GJCM_5238_MONOMER.
- H2O + a trans hexadecenoyl-[acp] ⇌ an (R)-3-hydroxypalmitoyl-[acp] in the intracellular. MNXR20008_i (EC 4.2.1.59), no gene assigned.
- H(+) + an enoylglutaryl-[acp] methyl ester + NADPH ⇌ a glutaryl-[acp] methyl ester + NADP(+) in the intracellular. MNXR21508_i (EC 1.3.1.10), encoded by MetaCyc_GJCM_1007_MONOMER or MetaCyc_GJCM_5672_MONOMER.
- a 3-oxo-pimelyl-[acp] methyl ester + CO(2) + holo-[acyl-carrier protein] ⇌ a glutaryl-[acp] methyl ester + a malonyl-[acp] in the intracellular. MNXR37413_i (EC 2.3.1.41), no gene assigned.
- a cis,cis-delta17,29-C48:2-[acp] + a malonyl-[acp] ⇌ a cis,cis-delta19,31-3-oxo-C50:2-[acp] + CO(2) + holo-[acyl-carrier protein] in the intracellular. MNXR64087_i (EC 2.3.1.179), encoded by MetaCyc_GJCM_137_MONOMER or MetaCyc_GJCM_1493_MONOMER.
- H(+) + a cis,cis-delta19,31-3-oxo-C50:2-[acp] + NADPH ⇌ a cis,cis-delta19,31-3-hydroxyC50:2-[acp] + NADP(+) in the intracellular. MNXR64091_i (EC 1.1.1.100), encoded by MetaCyc_GJCM_6919_MONOMER or MetaCyc_GJCM_684_MONOMER or MetaCyc_GJCM_1008_MONOMER or MetaCyc_GJCM_1388_MONOMER or MetaCyc_GJCM_3613_MONOMER or MetaCyc_GJCM_5131_MONOMER or MetaCyc_GJCM_5238_MONOMER.
- H(+) + a trans-Δ3-cis-Δ7-tetradecenoyl-[acp] + NADPH ⇌ a cis-Δ7-tetradecenoyl-[acp] + NADP(+) in the intracellular. MNXR20967_i (EC 1.3.1.10), encoded by MetaCyc_GJCM_1007_MONOMER or MetaCyc_GJCM_5672_MONOMER.
- a 3-oxo-cis-Δ9-hexadecenoyl-[acp] + CO(2) + holo-[acyl-carrier protein] ⇌ a cis-Δ7-tetradecenoyl-[acp] + a malonyl-[acp] in the intracellular. MNXR37316_i (EC 2.3.1.41), no gene assigned.
- a cis,cis-delta13,25-C44:2-[acp] + a malonyl-[acp] ⇌ a cis,cis-delta15,27-3-oxo-C46:2-[acp] + CO(2) + holo-[acyl-carrier protein] in the intracellular. MNXR64060_i (EC 2.3.1.179), encoded by MetaCyc_GJCM_137_MONOMER or MetaCyc_GJCM_1493_MONOMER.
- H(+) + a cis,cis-delta15,27-3-oxo-C46:2-[acp] + NADPH ⇌ a cis,cis-delta15,27-3-hydroxyC46:2-[acp] + NADP(+) in the intracellular. MNXR64065_i (EC 1.1.1.100), encoded by MetaCyc_GJCM_6919_MONOMER or MetaCyc_GJCM_684_MONOMER or MetaCyc_GJCM_1008_MONOMER or MetaCyc_GJCM_1388_MONOMER or MetaCyc_GJCM_3613_MONOMER or MetaCyc_GJCM_5131_MONOMER or MetaCyc_GJCM_5238_MONOMER.
- H(+) + a trans-Δ3-cis-Δ9-hexadecenoyl-[acp] + NADPH ⇌ NADP(+) + a palmitoleoyl-[acp] in the intracellular. MNXR20971_i (EC 1.3.1.10), encoded by MetaCyc_GJCM_1007_MONOMER or MetaCyc_GJCM_5672_MONOMER.
- H(+) + a trans-Δ3-cis-Δ5-dodecenoyl-[acp] + NADPH ⇌ a cis-Δ5-dodecenoyl-[acp] + NADP(+) in the intracellular. MNXR24132_i (EC 1.3.1.10), encoded by MetaCyc_GJCM_1007_MONOMER or MetaCyc_GJCM_5672_MONOMER.